Terpenoid backbone biosynthesis - Variovorax sp. PAMC26660
KEGG pathway vaz00900
Organism: Variovorax sp. PAMC26660 (Prokaryotes > Bacteria > Betaproteobacteria > Variovorax)
Projected from a reference pathway through KEGG orthologs, so not all of it need apply to this organism.
Class: Metabolism > Metabolism of terpenoids and polyketides

Terpenoids, also known as isoprenoids, are a large class of natural products consisting of isoprene (C5) units. There are two biosynthetic pathways, the mevalonate pathway and the non-mevalonate pathway or the MEP/DOXP pathway, for the terpenoid building blocks: isopentenyl diphosphate (IPP) and dimethylallyl diphosphate (DMAPP). The action of prenyltransferases then generates higher-order building blocks: geranyl diphosphate (GPP), farsenyl diphosphate (FPP), and geranylgeranyl diphosphate (GGPP), which are the precursors of monoterpenoids (C10), sesquiterpenoids (C15), and diterpenoids (C20), respectively. Condensation of these building blocks gives rise to the precursors of sterols (C30) and carotenoids (C40). The MEP/DOXP pathway is absent in higher animals and fungi, but in green plants the MEP/DOXP and mevalonate pathways co-exist in separate cellular compartments. The MEP/DOXP pathway, operating in the plastids, is responsible for the formation of essential oil monoterpenes and linalyl acetate, some sesquiterpenes, diterpenes, and carotenoids and phytol. The mevalonate pathway, operating in the cytosol, gives rise to triterpenes, sterols, and most sesquiterpenes.

## C5 isoprenoid biosynthesis, non-mevalonate pathway (module M00096, partly present)
Step 1: D-Glyceraldehyde 3-phosphate + Pyruvate <=> 1-Deoxy-D-xylulose 5-phosphate. Pyruvate + D-Glyceraldehyde 3-phosphate <=> 1-Deoxy-D-xylulose 5-phosphate + CO2 (R05636, EC 2.2.1.7). Catalysed by 1-deoxy-D-xylulose-5-phosphate synthase: dxs (H7F35_20945).
Step 2: 1-Deoxy-D-xylulose 5-phosphate => 2-C-Methyl-D-erythritol 4-phosphate. 2-C-Methyl-D-erythritol 4-phosphate + NADP+ <=> 1-Deoxy-D-xylulose 5-phosphate + NADPH + H+ (R05688, EC 1.1.1.267). Catalysed by 1-deoxy-D-xylulose-5-phosphate reductoisomerase: H7F35_32550.
Step 3: 2-C-Methyl-D-erythritol 4-phosphate => 4-(Cytidine 5'-diphospho)-2-C-methyl-D-erythritol. 2-C-Methyl-D-erythritol 4-phosphate + CTP <=> 4-(Cytidine 5'-diphospho)-2-C-methyl-D-erythritol + Diphosphate (R05633, EC 2.7.7.60). Catalysed by 2-C-methyl-D-erythritol 4-phosphate cytidylyltransferase: H7F35_32800.
Step 4: 4-(Cytidine 5'-diphospho)-2-C-methyl-D-erythritol => 2-Phospho-4-(cytidine 5'-diphospho)-2-C-methyl-D-erythritol. 4-(Cytidine 5'-diphospho)-2-C-methyl-D-erythritol + ATP <=> 2-Phospho-4-(cytidine 5'-diphospho)-2-C-methyl-D-erythritol + ADP (R05634, EC 2.7.1.148). Catalysed by 4-diphosphocytidyl-2-C-methyl-D-erythritol kinase: ispE (H7F35_06290).
Step 5: 2-Phospho-4-(cytidine 5'-diphospho)-2-C-methyl-D-erythritol => 2-C-Methyl-D-erythritol 2,4-cyclodiphosphate. 2-Phospho-4-(cytidine 5'-diphospho)-2-C-methyl-D-erythritol <=> 2-C-Methyl-D-erythritol 2,4-cyclodiphosphate + CMP (R05637, EC 4.6.1.12). Catalysed by 2-C-methyl-D-erythritol 2,4-cyclodiphosphate synthase: H7F35_32795.
Step 6: 2-C-Methyl-D-erythritol 2,4-cyclodiphosphate => 1-Hydroxy-2-methyl-2-butenyl 4-diphosphate. 2-C-Methyl-D-erythritol 2,4-cyclodiphosphate + 2 Reduced ferredoxin <=> 1-Hydroxy-2-methyl-2-butenyl 4-diphosphate + H2O + 2 Oxidized ferredoxin (R08689, EC 1.17.7.1). Catalysed by (E)-4-hydroxy-3-methylbut-2-enyl-diphosphate synthase: ispG (H7F35_26800). Alternatively: 1-Hydroxy-2-methyl-2-butenyl 4-diphosphate + H2O + Oxidized flavodoxin <=> 2-C-Methyl-D-erythritol 2,4-cyclodiphosphate + Reduced flavodoxin (R10859, EC 1.17.7.3). Catalysed by (E)-4-hydroxy-3-methylbut-2-enyl-diphosphate synthase: ispG.
Step 7: 1-Hydroxy-2-methyl-2-butenyl 4-diphosphate => Isopentenyl diphosphate. 1-Hydroxy-2-methyl-2-butenyl 4-diphosphate + 2 Reduced ferredoxin + 2 H+ <=> Isopentenyl diphosphate + 2 Oxidized ferredoxin + H2O (R05884, EC 1.17.7.4). Catalysed by 4-hydroxy-3-methylbut-2-en-1-yl diphosphate reductase: ispH (H7F35_04320).
Step 8: Isopentenyl diphosphate <=> Dimethylallyl diphosphate. Reaction R01123. No gene is listed for this step.

## C10-C20 isoprenoid biosynthesis, bacteria (module M00364, partly present)
Step 1: Dimethylallyl diphosphate + Isopentenyl diphosphate => Geranyl diphosphate. Dimethylallyl diphosphate + Isopentenyl diphosphate <=> Diphosphate + Geranyl diphosphate (R01658, EC 2.5.1.1). Catalysed by farnesyl diphosphate synthase: H7F35_20940.
Step 2: Geranyl diphosphate + Isopentenyl diphosphate => trans,trans-Farnesyl diphosphate. Geranyl diphosphate + Isopentenyl diphosphate <=> Diphosphate + trans,trans-Farnesyl diphosphate (R02003, EC 2.5.1.10). Catalysed by farnesyl diphosphate synthase: H7F35_20940.
Step 3: trans,trans-Farnesyl diphosphate + Isopentenyl diphosphate => Geranylgeranyl diphosphate. Reaction R02061. No gene is listed for this step.

## Further reactions
  Acetyl-CoA <=> Acetoacetyl-CoA. 2 Acetyl-CoA <=> CoA + Acetoacetyl-CoA (R00238, EC 2.3.1.16, 2.3.1.9). Catalysed by acetyl-CoA C-acetyltransferase: H7F35_08170, H7F35_16340, H7F35_22195, H7F35_23620, H7F35_25900, H7F35_28655, H7F35_30320.
  (S)-3-Hydroxy-3-methylglutaryl-CoA <=> (R)-Mevalonate. (R)-Mevalonate + CoA + 2 NAD+ <=> (S)-3-Hydroxy-3-methylglutaryl-CoA + 2 NADH + 2 H+ (R02081, EC 1.1.1.88). Catalysed by hydroxymethylglutaryl-CoA reductase: H7F35_12275.
  1-Hydroxy-2-methyl-2-butenyl 4-diphosphate => Dimethylallyl diphosphate. Dimethylallyl diphosphate + 2 Oxidized ferredoxin + H2O <=> 1-Hydroxy-2-methyl-2-butenyl 4-diphosphate + 2 Reduced ferredoxin + 2 H+ (R08210, EC 1.17.7.4). Catalysed by 4-hydroxy-3-methylbut-2-en-1-yl diphosphate reductase: ispH.
  trans,trans-Farnesyl diphosphate => di-trans,poly-cis-Undecaprenyl diphosphate. trans,trans-Farnesyl diphosphate + 8 Isopentenyl diphosphate <=> di-trans,poly-cis-Undecaprenyl diphosphate + 8 Diphosphate (R06447, EC 2.5.1.31). Catalysed by undecaprenyl diphosphate synthase: uppS (H7F35_32560).
  trans,trans-Farnesyl diphosphate => all-trans-Octaprenyl diphosphate. trans,trans-Farnesyl diphosphate + 5 Isopentenyl diphosphate <=> all-trans-Octaprenyl diphosphate + 5 Diphosphate (R09248, EC 2.5.1.90). Catalysed by octaprenyl-diphosphate synthase: H7F35_05075.
  S-Farnesyl protein => Protein C-terminal S-farnesyl-L-cysteine. S-Farnesyl protein + H2O <=> Protein C-terminal S-farnesyl-L-cysteine + Peptide (R09845, EC 3.4.24.84). Catalysed by STE24 endopeptidase: H7F35_20520.

## Compounds on the reference map, across all species
Pyruvate; Acetyl-CoA; D-Glyceraldehyde 3-phosphate; Isopentenyl diphosphate; Dimethylallyl diphosphate; Acetoacetyl-CoA; Geranyl diphosphate; Geranylgeranyl diphosphate; (S)-3-Hydroxy-3-methylglutaryl-CoA; (R)-Mevalonate; trans,trans-Farnesyl diphosphate; (R)-5-Phosphomevalonate; (2E,6E)-Farnesol; (R)-5-Diphosphomevalonate; all-trans-Hexaprenyl diphosphate; cis-1,4-Polyisoprene; 2-trans,6-trans-Farnesal; all-trans-Nonaprenyl diphosphate; all-trans-Octaprenyl diphosphate; all-trans-Heptaprenyl diphosphate; all-trans-Pentaprenyl diphosphate; Protein C-terminal S-farnesyl-L-cysteine; di-trans,poly-cis-Undecaprenyl diphosphate; Protein C-terminal S-farnesyl-L-cysteine methyl ester; Phytyl diphosphate; ditrans,polycis-Polyprenyl diphosphate; Polyprenol; 2-C-Methyl-D-erythritol 4-phosphate; 4-(Cytidine 5'-diphospho)-2-C-methyl-D-erythritol; 2-Phospho-4-(cytidine 5'-diphospho)-2-C-methyl-D-erythritol; 1-Deoxy-D-xylulose 5-phosphate; 2-C-Methyl-D-erythritol 2,4-cyclodiphosphate; 1-Hydroxy-2-methyl-2-butenyl 4-diphosphate; Isoprene; 2-cis,6-trans-Farnesyl diphosphate; all-trans-Decaprenyl diphosphate; trans,octacis-Decaprenyl diphosphate; Farnesylcysteine; 2-cis,6-cis-Farnesyl diphosphate; tritrans,heptacis-Undecaprenyl diphosphate; trans,polycis-Polyprenyl diphosphate; S-Farnesyl protein; trans,trans-Farnesyl phosphate; Isopentenyl phosphate; (R)-Mevalonate 3-phosphate; (R)-Mevalonate 3,5-bisphosphate; trans-Anhydromevalonate 5-phosphate

## Related pathways
  Glycolysis / Gluconeogenesis; Ubiquinone and other terpenoid-quinone biosynthesis; Cysteine and methionine metabolism; Carotenoid biosynthesis
